Lactobacillus ultunensis DSM 16047 (Tjmoutinho/Lactobacillus): Tryptophan metabolism
Organism: Lactobacillus ultunensis DSM 16047
5 reactions and 2 genes.
The model file names no subsystems; reactions are grouped by the subsystem or pathway that their identifiers have in BiGG, VMH, KEGG or MetaCyc, so a group may be only a fragment of its pathway.

1. 5-Hydroxykynurenamine decarboxy-lyase, EC 4.1.1.28
   CO2 + 5-Hydroxykynurenamine ⇌ H+ + 5-Hydroxykynurenine  (cytosol)
   Genes: 525365_._8_._peg_._169

2. L-Tryptophan decarboxy-lyase, EC 4.1.1.105, 4.1.1.28
   L-Tryptophan + H+ → CO2 + Tryptamine  (cytosol)
   Genes: 525365_._8_._peg_._169

3. rxn03366, EC 1.2.1.-
   H2O + NADP + 5-(2'-Formylethyl)-4,6-dihydroxypicolinate ⇌ NADPH + 2 H+ + 5-(2'-Carboxyethyl)-4,6-dihydroxypicolinate  (cytosol)
   Genes: 525365_._8_._peg_._696

4. rxn03365, EC 1.2.1.-
   H2O + NAD + 5-(2'-Formylethyl)-4,6-dihydroxypicolinate ⇌ NADH + 2 H+ + 5-(2'-Carboxyethyl)-4,6-dihydroxypicolinate  (cytosol)
   Genes: 525365_._8_._peg_._696

5. 5-Hydroxy-L-tryptophan decarboxy-lyase, EC 4.1.1.28
   H+ + 5-Hydroxy-L-tryptophan ⇌ CO2 + Serotonin  (cytosol)
   Genes: 525365_._8_._peg_._169